One subsystem of EMBL GEMs Actinomyces israelii DSM 43320, a genome-scale metabolic model of Actinomyces israelii DSM 43320: 12 reactions and 16 genes.
The model file names no subsystems; reactions are grouped by the subsystem or pathway that their identifiers have in BiGG, VMH, KEGG or MetaCyc, so a group may be only a fragment of its pathway.

reaction | equation | compartment | EC | gene rule | PMID
Aspartate kinase | L-Aspartate + ATP <-> 4-Phospho-L-aspartate + ADP | cytosol | 2.7.2.4 | WP_043563611.1 | -
Aspartate-semialdehyde dehydrogenase | L-Aspartate 4-semialdehyde + NADP+ + Phosphate <-> 4-Phospho-L-aspartate + H+ + NADPH | cytosol | 1.2.1.11 | WP_043563609.1 | -
Homoserine dehydrogenase (NADPH) | L-Homoserine + NADP+ <-> L-Aspartate 4-semialdehyde + H+ + NADPH | cytosol | 1.1.1.3 | WP_043561219.1 | -
Dihydrodipicolinate synthase | L-Aspartate 4-semialdehyde + Pyruvate -> 2,3-Dihydrodipicolinate + H+ + 2 H2O | cytosol | - | WP_043558123.1 or WP_043560731.1 or WP_043562265.1 | -
Dihydrodipicolinate reductase (NADPH) | 2,3-Dihydrodipicolinate + H+ + NADPH -> NADP+ + 2,3,4,5-Tetrahydrodipicolinate | cytosol | 1.3.1.26 | WP_043560734.1 | -
Tetrahydrodipicolinate succinylase | H2O + Succinyl-CoA + 2,3,4,5-Tetrahydrodipicolinate -> CoA + N-Succinyl-2-L-amino-6-oxoheptanedioate | cytosol | 2.3.1.117 | WP_043562390.1 or WP_043563968.1 | -
Succinyldiaminopimelate transaminase | 2-Oxoglutarate + N-Succinyl-LL-2,6-diaminoheptanedioate <-> L-Glutamate + N-Succinyl-2-L-amino-6-oxoheptanedioate | cytosol | 2.6.1.17 | WP_052375244.1 | -
Homoserine kinase | ATP + L-Homoserine -> ADP + H+ + O-Phospho-L-homoserine | cytosol | 2.7.1.39 | WP_043561375.1 | -
Threonine synthase | H2O + O-Phospho-L-homoserine -> Phosphate + L-Threonine | cytosol | 4.2.3.1 | WP_043560187.1 | -
Succinyl-diaminopimelate desuccinylase | H2O + N-Succinyl-LL-2,6-diaminoheptanedioate -> LL-2,6-Diaminoheptanedioate + Succinate | cytosol | 3.5.1.18 | WP_043559233.1 or WP_043561076.1 | -
Diaminopimelate epimerase | LL-2,6-Diaminoheptanedioate <-> Meso-2,6-Diaminoheptanedioate | cytosol | 5.1.1.7 | WP_043563351.1 | -
Diaminopimelate decarboxylase | Meso-2,6-Diaminoheptanedioate + H+ -> CO2 + L-Lysine | cytosol | 4.1.1.20 | WP_043561234.1 | -

Subsystem: Threonine and Lysine Metabolism